# Cobalamin transport and metabolism - Escherichia coli O55:H7 RM12579 (EPEC)
KEGG pathway elr04980
Organism: Escherichia coli O55:H7 RM12579 (EPEC) (Prokaryotes > Bacteria > Enterobacteria > Escherichia)
Derived from the reference map by orthology, which does not show that the pathway is active here.
Only part of this genome's gene assignments is listed here.
Class: Organismal Systems > Digestive system

Interactions and regulation (reference wiring, genes placed by orthology)
Key: -> activation, -| inhibition, => induced expression, =| repressed expression, --- binding, -+- dissociation, ..> indirect effect, -/- lost interaction, ... state change.
Cobamide coenzyme -> ECO55CA74_17015 [MUT]

Genes
metH (ECO55CA74_23135): B12-dependent methionine synthase [K00548; EC 2.1.1.13]
ECO55CA74_17015: methylmalonyl-CoA mutase [K01847; EC 5.4.99.2]
